One subsystem of SRR9220123.asm1 (Gibbons-Lab/2021_microbiome_course_data), a genome-scale metabolic model of an organism or community that the file does not name: 3 reactions and 8 genes.
The model file names no subsystems; reactions are grouped by the subsystem or pathway that their identifiers have in BiGG, VMH, KEGG or MetaCyc, so a group may be only a fragment of its pathway.

- FMN C17H19N4O9P + H2O -> Phosphate + Riboflavin C17H20N4O6 in the cytosol. Acid phosphatase (FMN) (EC 3.1.3.102, 3.1.3.2), encoded by k141_106_17 or k141_241_83 or k141_42_165 or k141_59_51 or k141_74_45.
- GTP + 3 H2O -> 2 5 Diamino 6 hydroxy 4 5 phosphoribosylamino pyrimidine + Formate + 2 H+ + Diphosphate in the cytosol. GTP cyclohydrolase II, encoded by k141_186_13 or k141_27_8.
- 2 5 Diamino 6 hydroxy 4 5 phosphoribosylamino pyrimidine + H2O + H+ -> 5-Amino-6-(5'-phosphoribosylamino)uracil + Ammonium in the cytosol. Diaminohydroxyphosphoribosylaminopyrimidine deaminase, encoded by k141_59_83.

Genes: k141_106_17, k141_241_83, k141_42_165, k141_59_51, k141_74_45, k141_59_83, k141_186_13, k141_27_8

Subsystem: Riboflavin metabolism